Plant polysaccharide degradation in Escherichia coli DEC6D
Subsystem of AGORA2 Escherichia coli DEC6D, a genome-scale metabolic model of Escherichia coli DEC6D, version 2.01. It holds 6 reactions and 5 genes.

1. UDP-apiose:apigenin 7-O-beta-D-glucoside 2-O-beta-D-apiofuranosyltransferase
   Apigenin 7-O-beta-D-glucoside + UDP-apiose <-> Apigenin 7-O-[beta-D-apiosyl-(1->2)-beta-D-glucoside] + H+ + UDP  (cytosol)
   Genes: BC03_RS19330

2. ATP:L-arabinose 1-phosphotransferase
   L-arabinose + ATP <-> ADP + beta-L-Arabinose 1-phosphate  (cytosol)
   Genes: BC03_RS02280 or WP_000144059.1

3. a-galactosidase (melibiose), EC 3.2.1.22
   H2O + Melibiose -> D-Galactose + D-glucose  (cytosol)
   Genes: BC03_RS01215

4. a-galactosidase (stachyose), EC 3.2.1.22
   H2O + Stachyose <-> D-Galactose + Raffinose  (cytosol)
   Genes: BC03_RS01215

5. Raffinose galactohydrolase, EC 3.2.1.22
   H2O + Raffinose -> D-Galactose + Sucrose  (cytosol)
   Genes: BC03_RS01215

6. sucrose hydrolyzing enzyme, EC 3.2.1.26
   H2O + Sucrose -> D-Fructose + D-glucose  (cytosol)
   Genes: BC03_RS17970

Genes: BC03_RS19330, BC03_RS02280, WP_000144059.1, BC03_RS01215, BC03_RS17970